Path2Models BMID000000141082: Valine, leucine and isoleucine degradation
Organism: Melissococcus plutonius (strain ATCC 35311 / CIP 104052 / LMG 20360 / NCIMB 702443)
9 reactions and 7 genes.
The model assigns no subsystems; reactions are grouped by the KEGG pathway of their KEGG reaction, so a group may be only a fragment of its pathway. Arrows are two-way because the pipeline did not curate directions.

- 3-methyl-2-oxobutanoate + L-glutamate <=> L-valine zwitterion + 2-oxoglutarate in the intracellular. L-Valine:2-oxoglutarate aminotransferase (EC 2.6.1.42, 2.6.1.6), encoded by MPTP_0967.
- H(+) + NADH(2-) + NH4(+) + 3-methyl-2-oxobutanoate <=> L-valine zwitterion + H2O + NAD(+) in the intracellular. L-Valine:NAD+ oxidoreductase(deaminating) (EC 1.4.1.23, 1.4.1.9), encoded by MPTP_0967.
- H(+) + NADH(2-) + Enzyme N6-(lipoyl)lysine <=> dihydrolipoylprotein + NAD(+) in the intracellular. enzyme N6-(dihydrolipoyl)lysine:NAD+ oxidoreductase (EC 1.8.1.4), encoded by MPTP_0948 or MPTP_0945 or MPTP_0946 or MPTP_0947.
- dihydrolipoylprotein + 2-methylbutanoyl-CoA <=> CoA + [Dihydrolipoyllysine-residue (2-methylpropanoyl)transferase] S-(2-methylbutanoyl)dihydrolipoyllysine in the intracellular. (S)-2-methylbutanoyl-CoA:enzyme N6-(dihydrolipoyl)lysine S-(2-methylbutanoyl)transferase (EC 2.3.1.168), encoded by MPTP_0948.
- H(+) + [Dihydrolipoyllysine-residue (2-methylpropanoyl)transferase] S-(2-methylbutanoyl)dihydrolipoyllysine + Thiamine diphosphate <=> 2-Methyl-1-hydroxybutyl-TPP + Enzyme N6-(lipoyl)lysine in the intracellular. R07604 (EC 1.2.4.4), encoded by MPTP_0948.
- 2 H(+) + (S)-3-methyl-2-oxovalerate + Thiamine diphosphate <=> CO(2) + 2-Methyl-1-hydroxybutyl-TPP in the intracellular. R07603 (EC 1.2.4.4), encoded by MPTP_0948.
- 3-hydroxy-2-isobutyrate + NAD(+) <=> H(+) + NADH(2-) + (S)-methylmalonate semialdehyde in the intracellular. 3-Hydroxy-2-methylpropanoate:NAD+ oxidoreductase (EC 1.1.1.31, 1.1.1.35), encoded by MPTP_0566.
- H(+) + CoA + (3S)-3-hydroxy-3-methylglutaryl-CoA(5-) <=> acetoacetyl-CoA(4-) + H2O + acetyl-CoA(4-) in the intracellular. acetyl-CoA:acetoacetyl-CoA C-acetyltransferase (thioester-hydrolysing, carboxymethyl-forming) (EC 2.3.3.10, 4.1.3.5), encoded by MPTP_1923.
- acetoacetate + acetyl-CoA(4-) <=> (3S)-3-hydroxy-3-methylglutaryl-CoA(5-) in the intracellular. (S)-3-hydroxy-3-methylglutaryl-CoA acetoacetate-lyase (acetyl-CoA-forming) (EC 4.1.3.4), no gene assigned.